Cardiolipin Biosynthesis CL(i-13:0/a-21:0/i-14:0/i-19:0) (SMP0056391, PW057309)

Organism: Homo sapiens
Category: Disease

Steps:
1. NADH + Dihydroxyacetone phosphate + Hydrogen Ion => NAD + Glycerol 3-phosphate; catalyst: Glycerol-3-phosphate dehydrogenase [NAD(+)], cytoplasmic (GPD1)
2. Isotridecanoyl-CoA + Glycerol 3-phosphate => Coenzyme A + LPA(i-13:0/0:0); catalyst: Glycerol-3-phosphate acyltransferase 1, mitochondrial (GPAM)
3. LPA(i-13:0/0:0) + Anteisoheneicosanoyl-CoA => Coenzyme A + PA(i-13:0/a-21:0); catalyst: 1-acyl-sn-glycerol-3-phosphate acyltransferase epsilon (AGPAT5)
4. Cytidine triphosphate + PA(i-13:0/a-21:0) => Pyrophosphate + CDP-DG(i-13:0/a-21:0); catalyst: Phosphatidate cytidylyltransferase 2 (CDS2); EC 2.7.7.41
5. CDP-DG(i-13:0/a-21:0) + Glycerol 3-phosphate => Cytidine monophosphate + PGP(i-13:0/a-21:0); catalyst: CDP-diacylglycerol--glycerol-3-phosphate 3-phosphatidyltransferase, mitochondrial (PGS1); EC 2.7.8.5
6. PGP(i-13:0/a-21:0) + Water => PG(i-13:0/a-21:0) + Phosphate; catalyst: Phosphatidylglycerophosphatase and protein-tyrosine phosphatase 1 (PTPMT1)
7. CDP-DG(i-14:0/i-19:0) + PG(i-13:0/a-21:0) => Cytidine monophosphate + CL(i-13:0/a-21:0/i-14:0/i-19:0); catalyst: Cardiolipin synthase (CRLS1)

Linked pathways:
Glycolysis via Dihydroxyacetone phosphate

Proteins:
Phosphatidate cytidylyltransferase 2 (CDS2, O95674); Cardiolipin synthase (CRLS1, Q9UJA2); CDP-diacylglycerol--glycerol-3-phosphate 3-phosphatidyltransferase, mitochondrial (PGS1, Q32NB8); Glycerol-3-phosphate acyltransferase 1, mitochondrial (GPAM, Q9HCL2); Glycerol-3-phosphate dehydrogenase [NAD(+)], cytoplasmic (GPD1, P21695); Phosphatidylglycerophosphatase and protein-tyrosine phosphatase 1 (PTPMT1, Q8WUK0); 1-acyl-sn-glycerol-3-phosphate acyltransferase epsilon (AGPAT5, Q9NUQ2)

Metabolites:
Anteisoheneicosanoyl-CoA; CDP-DG(i-13:0/a-21:0); CDP-DG(i-14:0/i-19:0); CL(i-13:0/a-21:0/i-14:0/i-19:0); Coenzyme A; Cytidine monophosphate; Cytidine triphosphate; Dihydroxyacetone phosphate; Glycerol 3-phosphate; Hydrogen Ion; Isotridecanoyl-CoA; LPA(i-13:0/0:0); NAD; NADH; PA(i-13:0/a-21:0); PG(i-13:0/a-21:0); PGP(i-13:0/a-21:0); Phosphate; Pyrophosphate; Water

Description:
Cardiolipin (CL) is an important component of the inner mitochondrial membrane where it constitutes about 20% of the total lipid composition. It is essential for the optimal function of numerous enzymes that are involved in mitochondrial energy metabolism. (Wikipedia) Cardiolipin biosynthesis occurs mainly in the mitochondria, but there also exists an alternative synthesis route for CDP-diacylglycerol that takes place in the endoplasmic reticulum. This second route may supplement this pathway. All membrane-localized enzymes are coloured dark green in the image. First, dihydroxyacetone phosphate (or glycerone phosphate) from glycolysis is used by the cytosolic enzyme glycerol-3-phosphate dehydrogenase [NAD(+)] to synthesize sn-glycerol 3-phosphate. Second, the mitochondrial outer membrane enzyme glycerol-3-phosphate acyltransferase esterifies an acyl-group to the sn-1 position of sn-glycerol 3-phosphate to form 1-acyl-sn-glycerol 3-phosphate (lysophosphatidic acid or LPA). Third, the enzyme 1-acyl-sn-glycerol-3-phosphate acyltransferase converts LPA into phosphatidic acid (PA or 1,2-diacyl-sn-glycerol 3-phosphate) by esterifying an acyl-group to the sn-2 position of the glycerol backbone. PA is then transferred to the inner mitochondrial membrane to continue cardiolipin synthesis. Fourth, magnesium-dependent phosphatidate cytidylyltransferase catalyzes the conversion of PA into CDP-diacylglycerol. Fifth, CDP-diacylglycerol--glycerol-3-phosphate 3-phosphatidyltransferase synthesizes phosphatidylglycerophosphate (PGP). Sixth, phosphatidylglycerophosphatase and protein-tyrosine phosphatase dephosphorylates PGP to form phosphatidylglycerol (PG). Last, cardiolipin synthase catalyzes the synthesis of cardiolipin by transferring a phosphatidyl group from a second CDP-diacylglycerol to PG. It requires a divalent metal cation cofactor. Newly synthesized cardiolipins undergo remodeling, a process carried out by the enzyme tafazzin. A mutated tafazzin gene disrupts this post-synthetic remodeling and causes Barth syndrome (BTHS), an X-linked human disease (PMID: 16973164). BTHS patients seem to lack acyl specificity and consequently, many potential cardiolipin species can exist (PMID: 16226238).

References:
PMID 16678169, PMID 21173190, PMID 22409430, PMID 18238778, PMID 16460752, PMID 24549054, PMID 7772607, PMID 14702039, PMID 17974005